Thiamine metabolism in Gardnerella vaginalis
Subsystem of 2702.483 (emmamglass/bacterialvaginosis_interactions), a genome-scale metabolic model of Gardnerella vaginalis. It holds 7 reactions and 5 genes.
The model file names no subsystems; reactions are grouped by the subsystem or pathway that their identifiers have in BiGG, VMH, KEGG or MetaCyc, so a group may be only a fragment of its pathway.
The model names genes by KEGG entries, such as gvh:HMPREF9231_0090. These are probably homologs, not this organism's own genes.

reaction | equation | compartment | EC | gene rule | PMID
Hydroxyethylthiazole Kinase | 4-Methyl-5--2-hydroxyethyl-thiazole + ATP ⇌ 4-Methyl-5--2-phosphoethyl-thiazole + ADP + H+ | cytosol | 2.7.1.50 | gvh:HMPREF9231_0090 | -
Thiamin Hydrolase | Toxopyrimidine + 4-Methyl-5--2-hydroxyethyl-thiazole → Thiamin + H2O | cytosol | 3.5.99.2 | gvh:HMPREF9231_0569 | -
Thiamine Pyrophosphokinase | ATP + Thiamin ⇌ AMP + TPP + H+ | cytosol | 2.7.6.2 | gvg:HMPREF0421_21167 | -
Thiamin Diphosphate Phosphohydrolase | H2O + TPP ⇌ Phosphate + H+ + Thiamine phosphate | cytosol | 3.6.1.15 | psuu:Psuf_007680 | -
Rxnqt-4191.D | Thiamine phosphate + H2O → Phosphate + H+ + Thiamin | cytosol | 3.1.3.-, 3.1.3.100, 3.1.3.2 | psuu:Psuf_007680 | -
Hydroxymethylpyrimidine Kinase (Phosphorylating) | ATP + Toxopyrimidine ⇌ ADP + H+ + 4-Amino-5-phosphomethyl-2-methylpyrimidine | cytosol | 2.7.1.49 | gvg:HMPREF0421_20209 | -
Hydroxymethylpyrimidine Phosphokinase | 4-Amino-5-phosphomethyl-2-methylpyrimidine + ATP ⇌ 4-Amino-2-methyl-5-diphosphomethylpyrimidine + ADP | cytosol | 2.7.4.7 | gvg:HMPREF0421_20209 | -